Gut microbiome atlas model msp_0537: Transport
Organism: Alistipes sp. An31A & Marseille-P5061 & UBA1813 (metagenomic species pangenome msp_0537)
150 reactions.
The model file names no subsystems; reactions are grouped by the subsystem or pathway that their identifiers have in BiGG, VMH, KEGG or MetaCyc, so a group may be only a fragment of its pathway.

1. cytochrome-c peroxidase, EC 1.11.1.5
   2 Cytochrome c2+ [cytosol] + 2 H+ [extracellular] + H2O2 [extracellular] -> 2 Cytochrome c3+ [cytosol] + 2 H2O [extracellular]

2. t_Cl
   Cl- [boundary] <-> Cl- [cytosol]

3. t_Sulfate
   Sulfate [boundary] <-> Sulfate [cytosol]

4. t_Cu2+
   Cu2+ [boundary] <-> Cu2+ [cytosol]

5. t_Mg
   Mg [boundary] <-> Mg [cytosol]

6. t_Ca2+
   Ca2+ [boundary] <-> Ca2+ [cytosol]

7. t_NH3
   NH3 [boundary] <-> NH3 [cytosol]

8. t_H2O
   H2O [boundary] <-> H2O [cytosol]

9. t_Biomass
   Biomass [boundary] <-> Biomass [cytosol]

10. t_Butyrate
   Butyrate [boundary] <-> Butyrate [cytosol]

11. t_D-Lactate
   D-Lactate [boundary] <-> D-Lactate [cytosol]

12. t_Ethanol
   Ethanol [boundary] <-> Ethanol [cytosol]

13. t_Formate
   Formate [boundary] <-> Formate [cytosol]

14. t_Nitrite
   Nitrite [boundary] <-> Nitrite [cytosol]

15. t_Phosphate
   Phosphate [boundary] <-> Phosphate [cytosol]

16. t_Propionate
   Propionate [boundary] <-> Propionate [cytosol]

17. t_O2
   O2 [boundary] <-> O2 [cytosol]

18. t_D-Glucose
   D-Glucose [boundary] <-> D-Glucose [cytosol]

19. t_CO2
   CO2 [boundary] <-> CO2 [cytosol]

20. t_Acetate
   Acetate [boundary] <-> Acetate [cytosol]

21. t_Succinate
   Succinate [boundary] <-> Succinate [cytosol]

22. t_(S,S)-2,3-Butanediol
   (S,S)-2,3-Butanediol [boundary] <-> (S,S)-2,3-Butanediol [cytosol]

23. t_H2S
   H2S [boundary] <-> H2S [cytosol]

24. t_Fe2
   Fe2+ [boundary] <-> Fe2+ [cytosol]

25. t_fe3
   fe3 [boundary] <-> fe3 [cytosol]

26. t_Acetaldehyde
   Acetaldehyde [boundary] <-> Acetaldehyde [cytosol]

27. t_Adenosine
   Adenosine [boundary] <-> Adenosine [cytosol]

28. t_AMP
   AMP [boundary] <-> AMP [cytosol]

29. t_Amylotriose
   Amylotriose [boundary] <-> Amylotriose [cytosol]

30. t_BIOT
   BIOT [boundary] <-> BIOT [cytosol]

31. t_Choline
   Choline [boundary] <-> Choline [cytosol]

32. t_Cytidine
   Cytidine [boundary] <-> Cytidine [cytosol]

33. t_Cytosine
   Cytosine [boundary] <-> Cytosine [cytosol]

34. t_DAlanine
   D-Alanine [boundary] <-> D-Alanine [cytosol]

35. t_Deoxyadenosine
   Deoxyadenosine [boundary] <-> Deoxyadenosine [cytosol]

36. t_Deoxycytidine
   Deoxycytidine [boundary] <-> Deoxycytidine [cytosol]

37. t_Deoxyguanosine
   Deoxyguanosine [boundary] <-> Deoxyguanosine [cytosol]

38. t_Deoxyinosine
   Deoxyinosine [boundary] <-> Deoxyinosine [cytosol]

39. t_Deoxyuridine
   Deoxyuridine [boundary] <-> Deoxyuridine [cytosol]

40. t_DRibose
   D-Ribose [boundary] <-> D-Ribose [cytosol]

41. t_DSerine
   D-Serine [boundary] <-> D-Serine [cytosol]

42. t_GLUM
   GLUM [boundary] <-> GLUM [cytosol]

43. t_Glycerol
   Glycerol [boundary] <-> Glycerol [cytosol]

44. t_GSH
   GSH [boundary] <-> GSH [cytosol]

45. t_Guanine
   Guanine [boundary] <-> Guanine [cytosol]

46. t_H2S2O3
   H2S2O3 [boundary] <-> H2S2O3 [cytosol]

47. t_Heme
   Heme [boundary] <-> Heme [cytosol]

48. t_Homocysteine
   Homocysteine [boundary] <-> Homocysteine [cytosol]

49. t_HYXN
   HYXN [boundary] <-> HYXN [cytosol]

50. t_Inosine
   Inosine [boundary] <-> Inosine [cytosol]

51. t_LACT
   LACT [boundary] <-> LACT [cytosol]

52. t_LAlanine
   L-Alanine [boundary] <-> L-Alanine [cytosol]

53. t_LArabinose
   L-Arabinose [boundary] <-> L-Arabinose [cytosol]

54. t_LArginine
   L-Arginine [boundary] <-> L-Arginine [cytosol]

55. t_LAsparagine
   L-Asparagine [boundary] <-> L-Asparagine [cytosol]

56. t_LAspartate
   L-Aspartate [boundary] <-> L-Aspartate [cytosol]

57. t_LCysteine
   L-Cysteine [boundary] <-> L-Cysteine [cytosol]

58. t_LGlutamate
   L-Glutamate [boundary] <-> L-Glutamate [cytosol]

59. t_LGlutamine
   L-Glutamine [boundary] <-> L-Glutamine [cytosol]

60. t_LHistidine
   L-Histidine [boundary] <-> L-Histidine [cytosol]

61. t_LInositol
   L-Inositol [boundary] <-> L-Inositol [cytosol]

62. t_LIsoleucine
   L-Isoleucine [boundary] <-> L-Isoleucine [cytosol]

63. t_LLeucine
   L-Leucine [boundary] <-> L-Leucine [cytosol]

64. t_LLysine
   L-Lysine [boundary] <-> L-Lysine [cytosol]

65. t_LMethionine
   L-Methionine [boundary] <-> L-Methionine [cytosol]

66. t_LPhenylalanine
   L-Phenylalanine [boundary] <-> L-Phenylalanine [cytosol]

67. t_LThreonine
   L-Threonine [boundary] <-> L-Threonine [cytosol]

68. t_LTryptophan
   L-Tryptophan [boundary] <-> L-Tryptophan [cytosol]

69. t_LTyrosine
   L-Tyrosine [boundary] <-> L-Tyrosine [cytosol]

70. t_LValine
   L-Valine [boundary] <-> L-Valine [cytosol]

71. t_Maltose
   Maltose [boundary] <-> Maltose [cytosol]

72. t_Niacin
   Niacin [boundary] <-> Niacin [cytosol]

73. t_Ornithine
   Ornithine [boundary] <-> Ornithine [cytosol]

74. t_PPi
   PPi [boundary] <-> PPi [cytosol]

75. t_XAN
   XAN [boundary] <-> XAN [cytosol]

76. t_5Deoxyadenosine
   5'-Deoxyadenosine [boundary] <-> 5'-Deoxyadenosine [cytosol]

77. t_Acetoacetate
   Acetoacetate [boundary] <-> Acetoacetate [cytosol]

78. t_Calomide
   Calomide [boundary] <-> Calomide [cytosol]

79. t_Carnosine
   Carnosine [boundary] <-> Carnosine [cytosol]

80. t_Cbl
   Cbl [boundary] <-> Cbl [cytosol]

81. t_CysGly
   Cys-Gly [boundary] <-> Cys-Gly [cytosol]

82. t_Glycine
   Glycine [boundary] <-> Glycine [cytosol]

83. t_Glycolaldehyde
   Glycolaldehyde [boundary] <-> Glycolaldehyde [cytosol]

84. t_LProline
   L-Proline [boundary] <-> L-Proline [cytosol]

85. t_Maltohexaose
   Maltohexaose [boundary] <-> Maltohexaose [cytosol]

86. t_Methanol
   Methanol [boundary] <-> Methanol [cytosol]

87. t_NAcetylDglucosamine
   N-Acetyl-D-glucosamine [boundary] <-> N-Acetyl-D-glucosamine [cytosol]

88. t_Putrescine
   Putrescine [boundary] <-> Putrescine [cytosol]

89. t_Pyridoxal
   Pyridoxal [boundary] <-> Pyridoxal [cytosol]

90. t_Riboflavin
   Riboflavin [boundary] <-> Riboflavin [cytosol]

91. t_Sorbitol
   Sorbitol [boundary] <-> Sorbitol [cytosol]

92. t_Spermidine
   Spermidine [boundary] <-> Spermidine [cytosol]

93. t_Sucrose
   Sucrose [boundary] <-> Sucrose [cytosol]

94. t_Taurine
   Taurine [boundary] <-> Taurine [cytosol]

95. t_Thiamin
   Thiamin [boundary] <-> Thiamin [cytosol]

96. t_Thyminose
   Thyminose [boundary] <-> Thyminose [cytosol]

97. t_TRHL
   TRHL [boundary] <-> TRHL [cytosol]

98. t_Uracil
   Uracil [boundary] <-> Uracil [cytosol]

99. t_Uridine
   Uridine [boundary] <-> Uridine [cytosol]

100. t_Mn2+
   Mn2+ [boundary] <-> Mn2+ [cytosol]

101. t_Formaldehyde
   Formaldehyde [boundary] <-> Formaldehyde [cytosol]

102. t_Fumarate
   Fumarate [boundary] <-> Fumarate [cytosol]

103. t_Oxidized glutathione
   Oxidized glutathione [boundary] <-> Oxidized glutathione [cytosol]

104. t_Adenine
   Adenine [boundary] <-> Adenine [cytosol]

105. t_Nicotinamide
   Nicotinamide [boundary] <-> Nicotinamide [cytosol]

106. t_Co2+
   Co2+ [boundary] <-> Co2+ [cytosol]

107. t_D-Glutamate
   D-Glutamate [boundary] <-> D-Glutamate [cytosol]

108. t_Chorismate
   Chorismate [boundary] <-> Chorismate [cytosol]

109. t_Folate
   Folate [boundary] <-> Folate [cytosol]

110. t_Siroheme
   Siroheme [boundary] <-> Siroheme [cytosol]

111. t_Menaquinone 7
   Menaquinone 7 [boundary] <-> Menaquinone 7 [cytosol]

112. NADH dehydrogenase (menaquinone-7 & 4 protons), EC 1.6.5.3
   NADH [cytosol] + 5 H+ [cytosol] + Menaquinone 7 [cytosol] -> NAD [cytosol] + mql7 [cytosol] + 4 H+ [extracellularC]

113. NADH dehydrogenase (Menaquinone 7 & 2 protons)
   NADH [cytosol] + 3 H+ [cytosol] + Menaquinone 7 [cytosol] -> NAD [cytosol] + mql7 [cytosol] + 2 H+ [extracellularC]

114. t_2-Demethylmenaquinone 8
   2-Demethylmenaquinone 8 [boundary] <-> 2-Demethylmenaquinone 8 [cytosol]

115. NADH dehydrogenase (demethylmenaquinone-8 & 3 protons) (periplasm), EC 1.6.5.3
   NADH [cytosol] + 2-Demethylmenaquinone 8 [cytosol] + H+ [extracellularC] -> NAD [cytosol] + 2-Demethylmenaquinol 8 [cytosol]

116. NADH dehydrogenase (demethylmenaquinone-8 & 2.8 protons), EC 1.6.5.3
   NADH [cytosol] + 3.8 H+ [cytosol] + 2-Demethylmenaquinone 8 [cytosol] -> NAD [cytosol] + 2-Demethylmenaquinol 8 [cytosol] + 2.8 H+ [extracellularC]

117. t_Menaquinone 8
   Menaquinone 8 [boundary] <-> Menaquinone 8 [cytosol]

118. NADH dehydrogenase (menaquinone-8 & 3 protons) (periplasm), EC 1.6.5.3
   NADH [cytosol] + 4 H+ [cytosol] + Menaquinone 8 [cytosol] -> NAD [cytosol] + Menaquinol 8 [cytosol] + 3 H+ [extracellularC]

119. NADH dehydrogenase (menaquinone-8 & 2 protons), EC 1.6.5.3
   NADH [cytosol] + 3 H+ [cytosol] + Menaquinone 8 [cytosol] -> NAD [cytosol] + Menaquinol 8 [cytosol] + 2 H+ [extracellularC]

120. t_Ubiquinone-8
   Ubiquinone-8 [boundary] <-> Ubiquinone-8 [cytosol]

121. t_2-Oxobutyrate
   2-Oxobutyrate [boundary] <-> 2-Oxobutyrate [cytosol]

122. t_3MOP
   3MOP [boundary] <-> 3MOP [cytosol]

123. t_ABEE
   ABEE [boundary] <-> ABEE [cytosol]

124. t_Neu5Ac
   Neu5Ac [boundary] <-> Neu5Ac [cytosol]

125. t_Glycerol-3-phosphate
   Glycerol-3-phosphate [boundary] <-> Glycerol-3-phosphate [cytosol]

126. t_H+
   H+ [boundary] <-> H+ [cytosol]

127. t_indol
   indol [boundary] <-> indol [cytosol]

128. t_Nicotinamide ribonucleotide
   Nicotinamide ribonucleotide [boundary] <-> Nicotinamide ribonucleotide [cytosol]

129. t_PAN
   PAN [boundary] <-> PAN [cytosol]

130. t_Pyridoxal phosphate
   Pyridoxal phosphate [boundary] <-> Pyridoxal phosphate [cytosol]

131. t_Zn2+
   Zn2+ [boundary] <-> Zn2+ [cytosol]

132. t_1,2-Diacyl-sn-glycerol dioctadecanoyl
   1,2-Diacyl-sn-glycerol dioctadecanoyl [boundary] <-> 1,2-Diacyl-sn-glycerol dioctadecanoyl [cytosol]

133. t_meso-2,6-Diaminopimelate
   meso-2,6-Diaminopimelate [boundary] <-> meso-2,6-Diaminopimelate [cytosol]

134. t_L-Serine
   L-Serine [boundary] <-> L-Serine [cytosol]

135. t_D-Fructose
   D-Fructose [boundary] <-> D-Fructose [cytosol]

136. t_D-Mannose
   D-Mannose [boundary] <-> D-Mannose [cytosol]

137. t_beta D-Galactose
   beta D-Galactose [boundary] <-> beta D-Galactose [cytosol]

138. t_L-Fucose
   L-Fucose [boundary] <-> L-Fucose [cytosol]

139. t_Arabinan
   Arabinan [boundary] <-> Arabinan [cytosol]

140. t_Starch
   Starch [boundary] <-> Starch [cytosol]

141. t_octanoate
   octanoate [boundary] <-> octanoate [cytosol]

142. t_Amylose
   Amylose [boundary] <-> Amylose [cytosol]

143. t_Isovaleric_acid
   Isovaleric acid [boundary] <-> Isovaleric acid [cytosol]

144. t_H2O2
   H2O2 [boundary] <-> H2O2 [cytosol]

145. NADH dehydrogenase (ubiquinone-8 & 3 protons) (periplasm), EC 1.6.5.3
   NADH [cytosol] + 4 H+ [cytosol] + Ubiquinone-8 [cytosol] -> NAD [cytosol] + Ubiquinol-8 [cytosol] + 3 H+ [extracellularC]

146. NADH:ubiquinone oxidoreductase, EC 1.6.5.3, 1.6.99.3
   QH2 [cytosol] -> Q [cytosol] + 2 H+ [extracellularC]

147. NADH dehydrogenase (ubiquinone-8 & 4 protons), EC 1.6.5.3
   NADH [cytosol] + 5 H+ [cytosol] + Ubiquinone-8 [cytosol] -> NAD [cytosol] + Ubiquinol-8 [cytosol] + 4 H+ [extracellularC]

148. NADH dehydrogenase (methylmenaquinone-7 & 4 protons), EC 1.6.5.3
   NADH [cytosol] + 5 H+ [cytosol] + methylmenaquinone 7 [cytosol] -> NAD [cytosol] + methymenaquinol 7 [cytosol] + 4 H+ [extracellularC]

149. NADH dehydrogenase (ubiquinone-8 & 3.5 protons), EC 1.6.5.3
   NADH [cytosol] + 4.5 H+ [cytosol] + Ubiquinone-8 [cytosol] -> NAD [cytosol] + Ubiquinol-8 [cytosol] + 3.5 H+ [extracellularC]

150. t_Sulfite
   Sulfite [boundary] <-> Sulfite [cytosol]